Glutamate metabolism in Collinsella sp 4 8 47FAA
Subsystem of AGORA2 Collinsella sp 4 8 47FAA, a genome-scale metabolic model of Collinsella sp 4 8 47FAA, version 2.01. It holds 5 reactions and 9 genes.

reaction | equation | compartment | EC | gene rule | PMID
glutamate racemase | D-Glutamate ⇌ L-glutamate | cytosol | 5.1.1.3 | HMPREF9463_RS05030 | -
Glutamine Synthetase | ATP + L-glutamate + Ammonium → ADP + L-glutamine + H+ + phosphate | cytosol | 6.3.1.2 | HMPREF9463_RS02440 or HMPREF9463_RS02230 | -
glutaminase | L-glutamine + H2O → L-glutamate + Ammonium | cytosol | 1.4.1.13, 1.4.7.1, 3.5.1.2, 3.5.1.38, 4.3.3.6, 6.3.4.2, 6.3.5.2, 6.3.5.4, 6.3.5.5 | HMPREF9463_RS10075 | -
glutamate dehydrogenase (NADP) | L-glutamate + H2O + NADP+ ⇌ 2-Oxoglutarate + H+ + NADPH + Ammonium | cytosol | 1.4.1.4 | HMPREF9463_RS07080 | -
L-Glutamate:NADP+ oxidoreductase (transaminating) | 2 L-glutamate + NADP+ ⇌ 2-Oxoglutarate + L-glutamine + H+ + NADPH | cytosol | 1.4.1.13 | HMPREF9463_RS04120 and (HMPREF9463_RS04515 or HMPREF9463_RS04115 or HMPREF9463_RS00410) | -